Amino sugar and nucleotide sugar metabolism - Salmonella enterica subsp. enterica serovar Paratyphi A ATCC9150
KEGG pathway spt00520
Organism: Salmonella enterica subsp. enterica serovar Paratyphi A ATCC9150 (Prokaryotes > Bacteria > Enterobacteria > Salmonella)
Projected from a reference pathway through KEGG orthologs, so not all of it need apply to this organism.
Class: Metabolism > Glycan biosynthesis and metabolism

UDP-MurNAc biosynthesis, Fru-6P => UDP-MurNAc (module M00995, complete in this genome)
1. D-Fructose 6-phosphate => D-Glucosamine 6-phosphate. L-Glutamine + D-Fructose 6-phosphate <=> L-Glutamate + D-Glucosamine 6-phosphate (R00768, EC 2.6.1.16). Catalysed by glutamine---fructose-6-phosphate transaminase (isomerizing): glmS (SPA3700).
2. D-Glucosamine 6-phosphate <=> alpha-D-Glucosamine 1-phosphate. alpha-D-Glucosamine 1-phosphate <=> D-Glucosamine 6-phosphate (R02060, EC 5.4.2.10). Catalysed by phosphoglucosamine mutase: mrsA (SPA3161).
3. alpha-D-Glucosamine 1-phosphate => N-Acetyl-alpha-D-glucosamine 1-phosphate. Acetyl-CoA + alpha-D-Glucosamine 1-phosphate <=> CoA + N-Acetyl-alpha-D-glucosamine 1-phosphate (R05332, EC 2.3.1.157). Catalysed by bifunctional UDP-N-acetylglucosamine pyrophosphorylase / glucosamine-1-phosphate N-acetyltransferase: glmU (SPA3701).
4. N-Acetyl-alpha-D-glucosamine 1-phosphate => UDP-N-acetyl-alpha-D-glucosamine. UTP + N-Acetyl-alpha-D-glucosamine 1-phosphate <=> Diphosphate + UDP-N-acetyl-alpha-D-glucosamine (R00416, EC 2.7.7.23). Catalysed by bifunctional UDP-N-acetylglucosamine pyrophosphorylase / glucosamine-1-phosphate N-acetyltransferase: glmU.
5. UDP-N-acetyl-alpha-D-glucosamine => UDP-N-acetyl-3-(1-carboxyvinyl)-D-glucosamine. Phosphoenolpyruvate + UDP-N-acetyl-alpha-D-glucosamine <=> UDP-N-acetyl-3-(1-carboxyvinyl)-D-glucosamine + Orthophosphate (R00660, EC 2.5.1.7). Catalysed by UDP-N-acetylglucosamine 1-carboxyvinyltransferase: murA (SPA3174).
6. UDP-N-acetyl-3-(1-carboxyvinyl)-D-glucosamine => UDP-N-acetylmuramate. UDP-N-acetylmuramate + NAD+ <=> UDP-N-acetyl-3-(1-carboxyvinyl)-D-glucosamine + NADH + H+ (R03191, EC 1.3.1.98). Catalysed by UDP-N-acetylmuramate dehydrogenase: murB (SPA3976). Alternatively: UDP-N-acetylmuramate + NADP+ <=> UDP-N-acetyl-3-(1-carboxyvinyl)-D-glucosamine + NADPH + H+ (R03192, EC 1.3.1.98). Catalysed by UDP-N-acetylmuramate dehydrogenase: murB.

UDP-Glc biosynthesis, Glc => UDP-Glc (module M00549, complete in this genome)
1. alpha-D-Glucose => alpha-D-Glucose 6-phosphate. ATP + alpha-D-Glucose <=> ADP + alpha-D-Glucose 6-phosphate (R01786, EC 2.7.1.2). Catalysed by glucokinase: glk (SPA0457).
2. alpha-D-Glucose 6-phosphate <=> D-Glucose 1-phosphate. D-Glucose 1-phosphate <=> alpha-D-Glucose 6-phosphate (R00959, EC 5.4.2.2). Catalysed by phosphoglucomutase: pgm (SPA2043).
3. D-Glucose 1-phosphate <=> UDP-glucose. UTP + D-Glucose 1-phosphate <=> Diphosphate + UDP-glucose (R00289, EC 2.7.7.9). Catalysed by UTP--glucose-1-phosphate uridylyltransferase: galU (SPA1126).

GDP-Man biosynthesis, Fru-6P => GDP-Man (module M01000, complete in this genome)
1. D-Fructose 6-phosphate <=> D-Mannose 6-phosphate. D-Mannose 6-phosphate <=> D-Fructose 6-phosphate (R00772, EC 5.3.1.8). Catalysed by mannose-6-phosphate isomerase: manA (SPA1388).
2. D-Mannose 6-phosphate <=> D-Mannose 1-phosphate (R01818, EC 5.4.2.8). Catalysed by phosphomannomutase: manB (SPA0762), rfbK (SPA0788).
3. D-Mannose 1-phosphate <=> GDP-mannose. GTP + D-Mannose 1-phosphate <=> Diphosphate + GDP-mannose (R00885, EC 2.7.7.13). Catalysed by mannose-1-phosphate guanylyltransferase: manC (SPA0761), rfbM (SPA0787).

UDP-Gal biosynthesis, Gal => UDP-Gal (module M00554, complete in this genome)
1. alpha-D-Galactose => alpha-D-Galactose 1-phosphate. ATP + alpha-D-Galactose <=> ADP + alpha-D-Galactose 1-phosphate (R01092, EC 2.7.1.6). Catalysed by galactokinase: galK (SPA1978).
2. alpha-D-Galactose 1-phosphate <=> UDP-alpha-D-galactose. UDP-glucose + alpha-D-Galactose 1-phosphate <=> D-Glucose 1-phosphate + UDP-alpha-D-galactose (R00955, EC 2.7.7.12). Catalysed by UDPglucose--hexose-1-phosphate uridylyltransferase: galT (SPA1977).

UDP-Galf biosynthesis, UDP-Glc => UDP-Galf (module M01004, complete in this genome)
1. UDP-glucose <=> UDP-alpha-D-galactose (R00291, EC 5.1.3.2). Catalysed by UDP-glucose 4-epimerase: galE (SPA1976).
2. UDP-alpha-D-galactose <=> UDP-alpha-D-galactofuranose (R00505, EC 5.4.99.9). Catalysed by UDP-galactopyranose mutase: SPA2022.

Further reactions
  1,6-Anhydro-N-acetyl-beta-muramate => N-Acetylmuramic acid 6-phosphate. ATP + 1,6-Anhydro-N-acetyl-beta-muramate + H2O <=> ADP + N-Acetylmuramic acid 6-phosphate (R12755, EC 2.7.1.170). Catalysed by anhydro-N-acetylmuramic acid kinase: ydhH (SPA1407).
  UDP-glucose => UDP-glucuronate. UDP-glucose + H2O + 2 NAD+ <=> UDP-glucuronate + 2 NADH + 2 H+ (R00286, EC 1.1.1.22). Catalysed by UDPglucose 6-dehydrogenase: ugd (SPA0791).
  N-Acetyl-D-glucosamine => N-Acetyl-D-glucosamine 6-phosphate. ATP + N-Acetyl-D-glucosamine <=> ADP + N-Acetyl-D-glucosamine 6-phosphate (R01201, EC 2.7.1.59). Catalysed by N-acetylglucosamine kinase: ycfX (SPA1630).
  D-Glucosamine 6-phosphate => D-Fructose 6-phosphate. D-Glucosamine 6-phosphate + H2O <=> D-Fructose 6-phosphate + Ammonia (R00765, EC 3.5.99.6). Catalysed by glucosamine-6-phosphate deaminase: nagB (SPA2057).
  UDP-N-acetyl-alpha-D-glucosamine <=> UDP-N-acetyl-D-mannosamine (R00420, EC 5.1.3.14). Catalysed by UDP-N-acetylglucosamine 2-epimerase (non-hydrolysing): wecB (SPA3760).
  N-Acetyl-D-mannosamine => N-Acetyl-D-mannosamine 6-phosphate. ATP + N-Acetyl-D-mannosamine <=> ADP + N-Acetyl-D-mannosamine 6-phosphate (R02705, EC 2.7.1.60). Catalysed by N-acylmannosamine kinase: nanK (SPA3204).
  N-Acetyl-D-mannosamine 6-phosphate <=> N-Acetyl-D-glucosamine 6-phosphate. N-Acetyl-D-glucosamine 6-phosphate <=> N-Acetyl-D-mannosamine 6-phosphate (R02087, EC 5.1.3.9). Catalysed by N-acylglucosamine-6-phosphate 2-epimerase: SPA1722, nanE (SPA3205).
  N-Acetyl-D-glucosamine 6-phosphate => D-Glucosamine 6-phosphate. N-Acetyl-D-glucosamine 6-phosphate + H2O <=> D-Glucosamine 6-phosphate + Acetate (R02059, EC 3.5.1.25). Catalysed by N-acetylglucosamine-6-phosphate deacetylase: nagA (SPA2058).
  N-Acetyl-D-glucosamine => N-Acetyl-D-glucosamine 6-phosphate. Protein N(pi)-phospho-L-histidine + N-Acetyl-D-glucosamine <=> Protein histidine + N-Acetyl-D-glucosamine 6-phosphate (R05199, EC 2.7.1.193). Catalysed by sugar PTS system EIIA component: crr (SPA0432); N-acetylglucosamine PTS system EIICBA or EIICB component: nagE (SPA2056).
  Chitobiose => N-Acetyl-D-glucosamine. Chitobiose + H2O <=> 2 N-Acetyl-D-glucosamine (R00022, EC 3.2.1.52). Catalysed by beta-N-acetylhexosaminidase: ycfO (SPA1642).
  N-Acetylmuramic acid 6-phosphate <=> N-Acetyl-D-glucosamine 6-phosphate. (R)-Lactate + N-Acetyl-D-glucosamine 6-phosphate <=> N-Acetylmuramic acid 6-phosphate + H2O (R08555, EC 4.2.1.126). Catalysed by N-acetylmuramic acid 6-phosphate etherase: SPA0294.
  N-Acetylmuramate => N-Acetylmuramic acid 6-phosphate. N-Acetylmuramate + Protein N(pi)-phospho-L-histidine <=> N-Acetylmuramic acid 6-phosphate + Protein histidine (R08559, EC 2.7.1.192). Catalysed by sugar PTS system EIIA component: crr.
  alpha-D-Glucose 6-phosphate <=> beta-D-Fructose 6-phosphate (R02740, EC 5.3.1.9). Catalysed by glucose-6-phosphate isomerase: pgi (SPA4038).
  alpha-D-Glucose 6-phosphate <=> D-Fructose 6-phosphate (R13199, EC 5.3.1.9). Catalysed by glucose-6-phosphate isomerase: pgi.
  D-Glucose 1-phosphate <=> ADP-glucose. ATP + D-Glucose 1-phosphate <=> Diphosphate + ADP-glucose (R00948, EC 2.7.7.27). Catalysed by glucose-1-phosphate adenylyltransferase: glgC (SPA3387).
  D-Glucose 1-phosphate <=> CDP-glucose. CTP + D-Glucose 1-phosphate <=> Diphosphate + CDP-glucose (R00956, EC 2.7.7.33). Catalysed by glucose-1-phosphate cytidylyltransferase: rfbF (SPA0774).
  D-Glucose 1-phosphate => dTDP-glucose. dTTP + D-Glucose 1-phosphate <=> Diphosphate + dTDP-glucose (R02328, EC 2.7.7.24). Catalysed by glucose-1-phosphate thymidylyltransferase: rfbA (SPA0771), rffH (SPA3763).
  UDP-L-arabinose <=> UDP-L-arabinofuranose (R09009, EC 5.4.99.9). Catalysed by UDP-galactopyranose mutase: SPA2022.
  D-Mannose => D-Mannose 6-phosphate. Protein N(pi)-phospho-L-histidine + D-Mannose <=> Protein histidine + D-Mannose 6-phosphate (R02630, EC 2.7.1.191). Catalysed by mannose PTS system EIIAB component: manX (SPA1043); mannose PTS system EIIC component: manY (SPA1042); mannose PTS system EIID component: manZ (SPA1041).
  D-Fructose => D-Fructose 6-phosphate. ATP + D-Fructose <=> ADP + D-Fructose 6-phosphate (R00760, EC 2.7.1.4). Catalysed by fructokinase: yajF (SPA2330).
  D-Glucose => alpha-D-Glucose 6-phosphate. Protein N(pi)-phospho-L-histidine + D-Glucose <=> Protein histidine + alpha-D-Glucose 6-phosphate (R02738, EC 2.7.1.199). Catalysed by sugar PTS system EIIA component: crr; glucose PTS system EIIB component: ptsG (SPA1648).

Compounds on the reference map, across all species
UDP-glucose; D-Glucose; UDP-N-acetyl-alpha-D-glucosamine; UDP-alpha-D-galactose; D-Fructose 6-phosphate; D-Fructose; GDP-mannose; D-Glucose 1-phosphate; N-Acetyl-D-glucosamine; D-Mannose; UDP-glucuronate; D-Xylose; UDP-D-xylose; D-Glucuronate; UDP-N-acetyl-D-galactosamine; D-Arabinose; L-Arabinose; alpha-D-Glucose; D-Mannose 6-phosphate; GDP-L-fucose; D-Glucosamine; D-Galacturonate; D-Glucosamine 6-phosphate; N-Acetyl-D-glucosamine 6-phosphate; GDP-glucose; alpha-D-Galactose 1-phosphate; Chitin; ADP-glucose; CDP-glucose; UDP-D-galacturonate; D-Mannose 1-phosphate; N-Acetyl-D-mannosamine; alpha-D-Glucose 6-phosphate; Pectin; Chitosan; dTDP-glucose; UDP-L-arabinose; GDP-D-mannuronate; alpha-D-Galactose; L-Fucose; UDP-N-acetylmuramate; N-Acetyl-D-galactosamine; UDP-N-acetyl-D-mannosamine; UDP-apiose; Chitobiose; D-Galactosamine; GDP-L-galactose; 1,4-beta-D-Xylan; Arabinan; N-Acetylmuramate; L-Fucose 1-phosphate; UDP-alpha-D-galactofuranose; alpha-D-Xylose 1-phosphate; beta-L-Arabinose 1-phosphate; 1-Phospho-alpha-D-galacturonate; N-Acetyl-D-mannosamine 6-phosphate; N-Acetyl-alpha-D-glucosamine 1-phosphate; UDP-N-acetyl-3-(1-carboxyvinyl)-D-glucosamine; D-Glucuronate 1-phosphate; D-Glucosaminide; alpha-D-Glucosamine 1-phosphate; N-Acetyl-D-galactosamine 6-phosphate; D-Galactosamine 6-phosphate; UDP-6-sulfoquinovose; GDP-L-gulose; alpha-D-Arabinopyranose 1-phosphate; N-Acetylmuramic acid 6-phosphate; GDP-D-arabinopyranose; N-Acetyl-alpha-D-galactosamine 1-phosphate; UDP-L-arabinofuranose; 1,6-Anhydro-N-acetyl-beta-muramate; N-Acetylmuramic acid alpha-1-phosphate; alpha-D-Galactosamine 1-phosphate

Modules complete in this genome
  UDP-Glc biosynthesis, Glc => UDP-Glc (M00549)
  UDP-Gal biosynthesis, Gal => UDP-Gal (M00554)
  UDP-GlcNAc biosynthesis, prokaryotes, Fru-6P => UDP-GlcNAc (M00909)
  UDP-MurNAc biosynthesis, Fru-6P => UDP-MurNAc (M00995)
  UDP-Galf biosynthesis, UDP-Glc => UDP-Galf (M01004)
  GDP-Man biosynthesis, Fru-6P => GDP-Man (M01000)

Related pathways
  Glycolysis / Gluconeogenesis; Pentose and glucuronate interconversions; Fructose and mannose metabolism; Galactose metabolism; Ascorbate and aldarate metabolism; Starch and sucrose metabolism; Streptomycin biosynthesis; Polyketide sugar unit biosynthesis; Acarbose and validamycin biosynthesis; Lipopolysaccharide biosynthesis; Biosynthesis of various nucleotide sugars; Peptidoglycan biosynthesis
